A KEGG organism pathway
Organism: Escherichia coli O157:H7 EDL933 (EHEC) (Prokaryotes > Bacteria > Enterobacteria > Escherichia) (part 2 of 2)
Genes are placed on KEGG's reference pathway by orthology. The organism may not use every step.

## Reaction sequence 10
(3) 2-Oxo-3-hydroxy-4-phosphobutanoate <=> O-Phospho-4-hydroxy-L-threonine. O-Phospho-4-hydroxy-L-threonine + 2-Oxoglutarate <=> 2-Oxo-3-hydroxy-4-phosphobutanoate + L-Glutamate (R05085, EC 2.6.1.52). Catalysed by phosphoserine aminotransferase: serC (Z1253).
(4) O-Phospho-4-hydroxy-L-threonine => 2-Amino-3-oxo-4-phosphonooxybutyrate. O-Phospho-4-hydroxy-L-threonine + NAD+ <=> 2-Amino-3-oxo-4-phosphonooxybutyrate + NADH + H+ (R05681, EC 1.1.1.262). Catalysed by 4-hydroxythreonine-4-phosphate dehydrogenase: pdxA (Z0061).
(5) 2-Amino-3-oxo-4-phosphonooxybutyrate => 3-Amino-2-oxopropyl phosphate. 2-Amino-3-oxo-4-phosphonooxybutyrate <=> 3-Amino-2-oxopropyl phosphate + CO2 (R07406, EC 1.1.1.262). Catalysed by 4-hydroxythreonine-4-phosphate dehydrogenase: pdxA.
(6) 3-Amino-2-oxopropyl phosphate => Pyridoxine phosphate. 3-Amino-2-oxopropyl phosphate + 1-Deoxy-D-xylulose 5-phosphate <=> Pyridoxine phosphate + Orthophosphate + 2 H2O (R05838, EC 2.6.99.2). Catalysed by pyridoxine 5-phosphate synthase: pdxJ (Z3845).
(7) Pyridoxine phosphate => Pyridoxal phosphate. Pyridoxine phosphate + Oxygen <=> Hydrogen peroxide + Pyridoxal phosphate (R00278, EC 1.4.3.5). Catalysed by pyridoxamine 5'-phosphate oxidase: pdxH (Z2652).

## Reaction sequence 11
(1) L-Glutamine => Carbamoyl phosphate. 2 ATP + L-Glutamine + HCO3- + H2O <=> 2 ADP + Orthophosphate + L-Glutamate + Carbamoyl phosphate (R00575, EC 6.3.5.5). Catalysed by carbamoyl-phosphate synthase large subunit: carB (Z0038); carbamoyl-phosphate synthase small subunit: carA (Z0037).
(2) Carbamoyl phosphate => N-Carbamoyl-L-aspartate. Carbamoyl phosphate + L-Aspartate <=> Orthophosphate + N-Carbamoyl-L-aspartate (R01397, EC 2.1.3.2). Catalysed by aspartate carbamoyltransferase catalytic subunit: pyrB (Z5856); aspartate carbamoyltransferase regulatory subunit: pyrI (Z5855).
(3) N-Carbamoyl-L-aspartate => (S)-Dihydroorotate. (S)-Dihydroorotate + H2O <=> N-Carbamoyl-L-aspartate (R01993, EC 3.5.2.3). Catalysed by dihydroorotase: pyrC (Z1699).
(4) (S)-Dihydroorotate => Orotate. (S)-Dihydroorotate + Quinone <=> Orotate + Hydroquinone (R01868, EC 1.3.5.2). Catalysed by dihydroorotate dehydrogenase: pyrD (Z1294).
(5) Orotate + 5-Phospho-alpha-D-ribose 1-diphosphate => Orotidine 5'-phosphate. Orotidine 5'-phosphate + Diphosphate <=> Orotate + 5-Phospho-alpha-D-ribose 1-diphosphate (R01870, EC 2.4.2.10). Catalysed by orotate phosphoribosyltransferase: pyrE (Z5066).
(6) Orotidine 5'-phosphate => UMP. Orotidine 5'-phosphate <=> UMP + CO2 (R00965, EC 4.1.1.23). Catalysed by orotidine-5'-phosphate decarboxylase: pyrF (Z2525).

## Reaction sequence 12
(1) UMP <=> UDP. ATP + UMP <=> ADP + UDP (R00158, EC 2.7.4.22). Catalysed by uridylate kinase: pyrH (Z0182).
(2) UDP <=> UTP. ATP + UDP <=> ADP + UTP (R00156, EC 2.7.4.6). Catalysed by nucleoside-diphosphate kinase: ndk (Z3781).
(3) UTP => CTP. ATP + UTP + Ammonia <=> ADP + Orthophosphate + CTP (R00571, EC 6.3.4.2). Catalysed by CTP synthase: pyrG (Z4095). Alternatively: ATP + UTP + L-Glutamine + H2O <=> ADP + Orthophosphate + CTP + L-Glutamate (R00573, EC 6.3.4.2). Catalysed by CTP synthase: pyrG.
(4) CTP <=> CDP. ATP + CDP <=> ADP + CTP (R00570, EC 2.7.4.6). Catalysed by nucleoside-diphosphate kinase: ndk.

## Reaction sequence 13
(1) L-Aspartate => Iminoaspartate. L-Aspartate + Oxygen <=> Iminoaspartate + Hydrogen peroxide (R00481, EC 1.4.3.16). Catalysed by L-aspartate oxidase: nadB (Z3856).
(2) Iminoaspartate => Quinolinate. Quinolinate + 2 H2O + Orthophosphate <=> Iminoaspartate + Glycerone phosphate (R04292, EC 2.5.1.72). Catalysed by quinolinate synthase: nadA (Z0919).
(3) Quinolinate => Nicotinate D-ribonucleotide. Nicotinate D-ribonucleotide + Diphosphate + CO2 <=> Quinolinate + 5-Phospho-alpha-D-ribose 1-diphosphate (R03348, EC 2.4.2.19). Catalysed by nicotinate-nucleotide pyrophosphorylase (carboxylating): nadC (Z0119).
(4) Nicotinate D-ribonucleotide => Deamino-NAD+. ATP + Nicotinate D-ribonucleotide <=> Diphosphate + Deamino-NAD+ (R03005, EC 2.7.7.18). Catalysed by nicotinate-nucleotide adenylyltransferase: ybeN (Z0786).
(5) Deamino-NAD+ => NAD+. ATP + Deamino-NAD+ + Ammonia <=> AMP + Diphosphate + NAD+ (R00189, EC 6.3.1.5). Catalysed by NAD+ synthase: nadE (Z2770).

## Reaction sequence 14
(1) L-Valine <=> 3-Methyl-2-oxobutanoic acid. L-Valine + 2-Oxoglutarate <=> 3-Methyl-2-oxobutanoic acid + L-Glutamate (R01214, EC 2.6.1.42). Catalysed by branched-chain amino acid aminotransferase: ilvE (Z5281).
(2) 3-Methyl-2-oxobutanoic acid => 2-Dehydropantoate. 5,10-Methylenetetrahydrofolate + 3-Methyl-2-oxobutanoic acid + H2O <=> Tetrahydrofolate + 2-Dehydropantoate (R01226, EC 2.1.2.11). Catalysed by 3-methyl-2-oxobutanoate hydroxymethyltransferase: panB (Z0145).
(3) 2-Dehydropantoate => (R)-Pantoate. (R)-Pantoate + NADP+ <=> 2-Dehydropantoate + NADPH + H+ (R02472, EC 1.1.1.169). Catalysed by 2-dehydropantoate 2-reductase: apbA (Z0528).
(4) New starting compound: L-Aspartate => beta-Alanine. L-Aspartate <=> beta-Alanine + CO2 (R00489, EC 4.1.1.11). Catalysed by aspartate 1-decarboxylase: panD (Z0142).
(5) (R)-Pantoate + beta-Alanine => Pantothenate. ATP + (R)-Pantoate + beta-Alanine <=> AMP + Diphosphate + Pantothenate (R02473, EC 6.3.2.1). Catalysed by pantoate--beta-alanine ligase: panC (Z0144).

## Reaction sequence 15
(1) Pantothenate => D-4'-Phosphopantothenate. ATP + Pantothenate <=> ADP + D-4'-Phosphopantothenate (R03018, EC 2.7.1.33). Catalysed by type I pantothenate kinase: coaA (Z5545).
(2) D-4'-Phosphopantothenate => (R)-4'-Phosphopantothenoyl-L-cysteine. CTP + D-4'-Phosphopantothenate + L-Cysteine <=> CMP + Diphosphate + (R)-4'-Phosphopantothenoyl-L-cysteine (R04231, EC 6.3.2.5). Catalysed by phosphopantothenoylcysteine decarboxylase / phosphopantothenate---cysteine ligase: dfp (Z5063).
(3) (R)-4'-Phosphopantothenoyl-L-cysteine => Pantetheine 4'-phosphate. (R)-4'-Phosphopantothenoyl-L-cysteine <=> Pantetheine 4'-phosphate + CO2 (R03269, EC 4.1.1.36). Catalysed by phosphopantothenoylcysteine decarboxylase / phosphopantothenate---cysteine ligase: dfp.
(4) Pantetheine 4'-phosphate => Dephospho-CoA. ATP + Pantetheine 4'-phosphate <=> Diphosphate + Dephospho-CoA (R03035, EC 2.7.7.3). Catalysed by pantetheine-phosphate adenylyltransferase: kdtB (Z5058).
(5) Dephospho-CoA => CoA. ATP + Dephospho-CoA <=> ADP + CoA (R00130, EC 2.7.1.24). Catalysed by dephospho-CoA kinase: yacE (Z0113).

## Reaction sequence 16
(1) Pimeloyl-[acyl-carrier protein] => 8-Amino-7-oxononanoate. Pimeloyl-[acyl-carrier protein] + L-Alanine <=> 8-Amino-7-oxononanoate + Acyl-carrier protein + CO2 (R10124, EC 2.3.1.47). Catalysed by 8-amino-7-oxononanoate synthase: bioF (Z0995).
(2) New starting compound: Pimeloyl-CoA => 8-Amino-7-oxononanoate. Pimeloyl-CoA + L-Alanine <=> 8-Amino-7-oxononanoate + CoA + CO2 (R03210, EC 2.3.1.47). Catalysed by 8-amino-7-oxononanoate synthase: bioF.
(3) 8-Amino-7-oxononanoate => 7,8-Diaminononanoate. S-Adenosyl-L-methionine + 8-Amino-7-oxononanoate <=> S-Adenosyl-4-methylthio-2-oxobutanoate + 7,8-Diaminononanoate (R03231, EC 2.6.1.62). Catalysed by adenosylmethionine---8-amino-7-oxononanoate aminotransferase: bioA (Z0993).
(4) 7,8-Diaminononanoate => Dethiobiotin. ATP + 7,8-Diaminononanoate + CO2 <=> ADP + Orthophosphate + Dethiobiotin (R03182, EC 6.3.3.3). Catalysed by dethiobiotin synthetase: bioD (Z0997), Z2585.
(5) Dethiobiotin => Biotin. Dethiobiotin + Sulfur donor + 2 S-Adenosyl-L-methionine + 2 e- + 2 H+ <=> Biotin + 2 L-Methionine + 2 5'-Deoxyadenosine (R01078, EC 2.8.1.6). Catalysed by biotin synthase: bioB (Z0994).

## Reaction sequence 17
(1) GTP => (8S)-3',8-Cyclo-7,8-dihydroguanosine 5'-triphosphate. GTP + S-Adenosyl-L-methionine + Reduced acceptor <=> (8S)-3',8-Cyclo-7,8-dihydroguanosine 5'-triphosphate + 5'-Deoxyadenosine + L-Methionine + Acceptor (R09394, EC 4.1.99.22). Catalysed by GTP 3',8-cyclase: moaA (Z1000).
(2) (8S)-3',8-Cyclo-7,8-dihydroguanosine 5'-triphosphate => Precursor Z. (8S)-3',8-Cyclo-7,8-dihydroguanosine 5'-triphosphate + H2O <=> Precursor Z + Diphosphate (R11372, EC 4.6.1.17). Catalysed by cyclic pyranopterin monophosphate synthase: moaC (Z1002).
(3) Precursor Z => Molybdopterin. Precursor Z + 2 Thiocarboxy-[sulfur-carrier protein] <=> Molybdopterin + 2 Sulfur-carrier protein (R09395, EC 2.8.1.12). Catalysed by molybdopterin synthase catalytic subunit: moaE (Z1004).
(4) Molybdopterin => Adenylated molybdopterin. ATP + Molybdopterin <=> Diphosphate + Adenylated molybdopterin (R09726, EC 2.7.7.75). Catalysed by molybdopterin adenylyltransferase: moaB (Z1001); molybdopterin adenylyltransferase: mog (Z0009).
(5) Adenylated molybdopterin => Molybdoenzyme molybdenum cofactor. Adenylated molybdopterin + Molybdate <=> Molybdoenzyme molybdenum cofactor + AMP + H2O (R09735, EC 2.10.1.1). Catalysed by molybdopterin molybdotransferase: moeA (Z1050).

## Reaction sequence 18
(1) IMP => N6-(1,2-Dicarboxyethyl)-AMP. GTP + IMP + L-Aspartate <=> GDP + Orthophosphate + N6-(1,2-Dicarboxyethyl)-AMP (R01135, EC 6.3.4.4). Catalysed by adenylosuccinate synthase: purA (Z5784).
(2) N6-(1,2-Dicarboxyethyl)-AMP => AMP. N6-(1,2-Dicarboxyethyl)-AMP <=> Fumarate + AMP (R01083, EC 4.3.2.2). Catalysed by adenylosuccinate lyase: purB (Z1860).
(3) AMP => ADP. ATP + AMP <=> 2 ADP (R00127, EC 2.7.4.3). Catalysed by adenylate kinase: adk (Z0591).
(4) ADP => ATP. ATP + NDP <=> ADP + Nucleoside triphosphate (R00331, EC 2.7.4.6). Catalysed by nucleoside-diphosphate kinase: ndk.

## Reaction sequence 19
(1) Octanoyl-[acp] => [Lipoyl-carrier protein E2]-N6-octanoyl-L-lysine. Octanoyl-[acp] + Lipoyl-carrier protein E2 <=> [Lipoyl-carrier protein E2]-N6-octanoyl-L-lysine + Acyl-carrier protein (R12427, EC 2.3.1.181). Catalysed by lipoyl(octanoyl) transferase: lipB (Z0775).
(2) [Lipoyl-carrier protein E2]-N6-octanoyl-L-lysine => Enzyme N6-(dihydrolipoyl)lysine. [Lipoyl-carrier protein E2]-N6-octanoyl-L-lysine + [Fe-S] cluster scaffold protein carrying a [4Fe-4S]2+ cluster + 2 S-Adenosyl-L-methionine + 2 Reduced [2Fe-2S] ferredoxin + 8 H+ <=> Enzyme N6-(dihydrolipoyl)lysine + [Fe-S] cluster scaffold protein + 2 Hydrogen sulfide + 4 Fe2+ + 2 L-Methionine + 2 5'-Deoxyadenosine + 2 Oxidized [2Fe-2S] ferredoxin (R12423, EC 2.8.1.8). Catalysed by lipoyl synthase: lipA (Z0773).
(3) From the substrate of step 1: Octanoyl-[acp] => [Glycine cleavage system H]-N6-octanoyl-L-lysine. Octanoyl-[acp] + Glycine cleavage system H <=> [Glycine cleavage system H]-N6-octanoyl-L-lysine + Acyl-carrier protein (R12428, EC 2.3.1.181). Catalysed by lipoyl(octanoyl) transferase: lipB.
(4) [Glycine cleavage system H]-N6-octanoyl-L-lysine => Dihydrolipoylprotein. [Glycine cleavage system H]-N6-octanoyl-L-lysine + [Fe-S] cluster scaffold protein carrying a [4Fe-4S]2+ cluster + 2 S-Adenosyl-L-methionine + 2 Reduced [2Fe-2S] ferredoxin + 8 H+ <=> Dihydrolipoylprotein + [Fe-S] cluster scaffold protein + 2 Hydrogen sulfide + 4 Fe2+ + 2 L-Methionine + 2 5'-Deoxyadenosine + 2 Oxidized [2Fe-2S] ferredoxin (R12424, EC 2.8.1.8). Catalysed by lipoyl synthase: lipA.

## Reaction sequence 20
(1) L-Glutamate => gamma-L-Glutamyl-L-cysteine. ATP + L-Glutamate + L-Cysteine <=> ADP + Orthophosphate + gamma-L-Glutamyl-L-cysteine (R00894, EC 6.3.2.2). Catalysed by glutamate---cysteine ligase: gshA (Z3989).
(2) gamma-L-Glutamyl-L-cysteine => Glutathione. ATP + gamma-L-Glutamyl-L-cysteine + Glycine <=> ADP + Orthophosphate + Glutathione (R00497, EC 6.3.2.3). Catalysed by glutathione synthase: gshB (Z4292).

## Reaction sequence 21 (genes listed for only part of it)
(1) Cob(II)yrinate a,c diamide => Adenosyl cobyrinate a,c diamide. 2 ATP + 2 Cob(II)yrinate a,c diamide + [Reduced NADPH---hemoprotein reductase] <=> 2 Triphosphate + 2 Adenosyl cobyrinate a,c diamide + [Oxidized NADPH---hemoprotein reductase] (R12184, EC 2.5.1.17). Catalysed by cob(I)alamin adenosyltransferase: Z0886, btuR (Z2540).
(2) Adenosyl cobyrinate a,c diamide => Adenosyl cobyrinate hexaamide. Reaction R05225. No gene is listed for this step.
(3) Adenosyl cobyrinate hexaamide => Adenosyl cobinamide. Reaction R07302. No gene is listed for this step.
(4) Adenosyl cobinamide => Adenosyl cobinamide phosphate. Adenosyl cobinamide + ATP <=> Adenosyl cobinamide phosphate + ADP (R05221, EC 2.7.1.156). Catalysed by adenosylcobinamide kinase / adenosylcobinamide-phosphate guanylyltransferase: cobU (Z3153). Alternatively: Adenosyl cobinamide + GTP <=> Adenosyl cobinamide phosphate + GDP (R06558, EC 2.7.1.156). Catalysed by adenosylcobinamide kinase / adenosylcobinamide-phosphate guanylyltransferase: cobU.
(5) Adenosyl cobinamide phosphate => Adenosine-GDP-cobinamide. Adenosyl cobinamide phosphate + GTP <=> Adenosine-GDP-cobinamide + Diphosphate (R05222, EC 2.7.7.62). Catalysed by adenosylcobinamide kinase / adenosylcobinamide-phosphate guanylyltransferase: cobU.
(6) New starting compound: Dimethylbenzimidazole => N1-(5-Phospho-alpha-D-ribosyl)-5,6-dimethylbenzimidazole. Nicotinate D-ribonucleotide + Dimethylbenzimidazole <=> Nicotinate + N1-(5-Phospho-alpha-D-ribosyl)-5,6-dimethylbenzimidazole + H+ (R04148, EC 2.4.2.21). Catalysed by nicotinate-nucleotide--dimethylbenzimidazole phosphoribosyltransferase: cobT (Z3151).
(7) N1-(5-Phospho-alpha-D-ribosyl)-5,6-dimethylbenzimidazole => alpha-Ribazole. N1-(5-Phospho-alpha-D-ribosyl)-5,6-dimethylbenzimidazole + H2O <=> alpha-Ribazole + Orthophosphate (R04594, EC 3.1.3.73). Catalysed by alpha-ribazole phosphatase: phpB (Z0785).
(8) Adenosine-GDP-cobinamide + alpha-Ribazole => Cobamide coenzyme. Cobamide coenzyme + GMP <=> Adenosine-GDP-cobinamide + alpha-Ribazole (R05223, EC 2.7.8.26). Catalysed by adenosylcobinamide-GDP ribazoletransferase: cobS (Z3152).

## Reaction sequence 22 (genes listed for only part of it)
(1) Tetrahydrofolate => 5,10-Methylenetetrahydrofolate. 5,10-Methylenetetrahydrofolate + Glycine + H2O <=> Tetrahydrofolate + L-Serine (R00945, EC 2.1.2.1). Catalysed by glycine hydroxymethyltransferase: glyA (Z3827).
(2) 5,10-Methylenetetrahydrofolate <=> 5,10-Methenyltetrahydrofolate. 5,10-Methylenetetrahydrofolate + NADP+ <=> 5,10-Methenyltetrahydrofolate + NADPH (R01220, EC 1.5.1.5). Catalysed by methylenetetrahydrofolate dehydrogenase (NADP+) / methenyltetrahydrofolate cyclohydrolase: folD (Z0684).
(3) 5,10-Methenyltetrahydrofolate <=> 10-Formyltetrahydrofolate. 5,10-Methenyltetrahydrofolate + H2O <=> 10-Formyltetrahydrofolate + H+ (R01655, EC 3.5.4.9). Catalysed by methylenetetrahydrofolate dehydrogenase (NADP+) / methenyltetrahydrofolate cyclohydrolase: folD.
(4) 10-Formyltetrahydrofolate => Tetrahydrofolate. Reaction R00943. No gene is listed for this step.

## Further reactions
Coproporphyrin III => Fe-coproporphyrin III. Fe-coproporphyrin III + 2 H+ <=> Coproporphyrin III + Fe2+ (R11329, EC 4.99.1.9). Catalysed by protoporphyrin/coproporphyrin ferrochelatase: hemH.
D-Fructose 6-phosphate => D-Mannose 6-phosphate. D-Mannose 6-phosphate <=> D-Fructose 6-phosphate (R00772, EC 5.3.1.8). Catalysed by mannose-6-phosphate isomerase: manA (Z2616).
D-Glucose 1-phosphate => UDP-glucose. UTP + D-Glucose 1-phosphate <=> Diphosphate + UDP-glucose (R00289, EC 2.7.7.9). Catalysed by UTP--glucose-1-phosphate uridylyltransferase: galU (Z2012), galF (Z3205).
UDP-glucose => UDP-glucuronate. UDP-glucose + H2O + 2 NAD+ <=> UDP-glucuronate + 2 NADH + 2 H+ (R00286, EC 1.1.1.22). Catalysed by UDPglucose 6-dehydrogenase: ugd (Z3190).
beta-D-Glucuronoside => D-Glucuronate. H2O + beta-D-Glucuronoside <=> D-Glucuronate + Alcohol (R01478, EC 3.2.1.31). Catalysed by beta-glucuronidase: uidA_1 (Z2621).
Thiamin monophosphate => Thiamine. Thiamin monophosphate + H2O <=> Thiamine + Orthophosphate (R02135, EC 3.1.3.1). Catalysed by alkaline phosphatase: phoA.
8-Amino-7-(carboxyamino)nonanoate => Dethiobiotin. 8-Amino-7-(carboxyamino)nonanoate + ATP <=> Dethiobiotin + ADP + Orthophosphate (R12934, EC 6.3.3.3). Catalysed by dethiobiotin synthetase: bioD, Z2585.
Chorismate => 4-Amino-4-deoxychorismate. Chorismate + L-Glutamine <=> 4-Amino-4-deoxychorismate + L-Glutamate (R01716, EC 2.6.1.85). Catalysed by para-aminobenzoate synthetase component II: pabA (Z4721); para-aminobenzoate synthetase component I: pabB (Z2855).
4-Amino-4-deoxychorismate => 4-Aminobenzoate. 4-Amino-4-deoxychorismate <=> 4-Aminobenzoate + Pyruvate (R05553, EC 4.1.3.38). Catalysed by 4-amino-4-deoxychorismate lyase: pabC (Z1735).
Phylloquinone => Phylloquinol. Phylloquinone + NADH + H+ <=> Phylloquinol + NAD+ (R03816, EC 1.6.5.2). Catalysed by NAD(P)H dehydrogenase (quinone): wrbA (Z1423); NAD(P)H dehydrogenase (quinone): ytfG (Z5822).
Heme => Heme O. Heme + H2O + trans,trans-Farnesyl diphosphate <=> Heme O + Diphosphate (R07411, EC 2.5.1.141). Catalysed by heme o synthase: cyoE (Z0531).
GTP => 7,8-Dihydroneopterin 3'-triphosphate. GTP + H2O <=> 7,8-Dihydroneopterin 3'-triphosphate + Formate (R00424, EC 3.5.4.16). Catalysed by GTP cyclohydrolase IA: folE.
7,8-Dihydroneopterin 3'-triphosphate => 6-Pyruvoyltetrahydropterin. 7,8-Dihydroneopterin 3'-triphosphate <=> 6-Pyruvoyltetrahydropterin + Triphosphate (R04286, EC 4.2.3.12). Catalysed by 6-pyruvoyltetrahydropterin/6-carboxytetrahydropterin synthase: ygcM (Z4075).
4-Methyl-5-(2-phosphooxyethyl)thiazole + 4-Amino-5-hydroxymethyl-2-methylpyrimidine diphosphate => Thiamin monophosphate. 4-Amino-5-hydroxymethyl-2-methylpyrimidine diphosphate + 4-Methyl-5-(2-phosphooxyethyl)thiazole <=> Diphosphate + Thiamin monophosphate (R03223, EC 2.5.1.3). Catalysed by thiamine-phosphate pyrophosphorylase: thiE.
Menaquinone => Menaquinol. Menaquinone + H+ + NADH <=> Menaquinol + NAD+ (R02964, EC 1.6.5.2). Catalysed by NAD(P)H dehydrogenase (quinone): wrbA; NAD(P)H dehydrogenase (quinone): ytfG.
NAD+ => NADP+. ATP + NAD+ <=> ADP + NADP+ (R00104, EC 2.7.1.23). Catalysed by NAD+ kinase: yfjB (Z3908).
Dihydrofolate <=> Folate. Dihydrofolate + NAD+ <=> Folate + NADH + H+ (R02235, EC 1.5.1.3). Catalysed by dihydrofolate reductase: dihydrofolate reductase type I.
Folate => Tetrahydrofolate. Tetrahydrofolate + 2 NAD+ <=> Folate + 2 NADH + 2 H+ (R00937, EC 1.5.1.3). Catalysed by dihydrofolate reductase: dihydrofolate reductase type I.
Tetrahydrofolate <=> THF-L-glutamate. ATP + Tetrahydrofolate + L-Glutamate <=> ADP + Orthophosphate + THF-L-glutamate (R00942, EC 6.3.2.17). Catalysed by dihydrofolate synthase / folylpolyglutamate synthase: folC.
Folate => Tetrahydrofolate. Tetrahydrofolate + 2 NADP+ <=> Folate + 2 NADPH + 2 H+ (R00940, EC 1.5.1.3). Catalysed by dihydrofolate reductase: dihydrofolate reductase type I.
Dihydrofolate <=> Folate. Dihydrofolate + NADP+ <=> Folate + NADPH + H+ (R02236, EC 1.5.1.3). Catalysed by dihydrofolate reductase: dihydrofolate reductase type I.
4-Amino-5-hydroxymethyl-2-methylpyrimidine => 4-Amino-2-methyl-5-(phosphooxymethyl)pyrimidine. ATP + 4-Amino-5-hydroxymethyl-2-methylpyrimidine <=> ADP + 4-Amino-2-methyl-5-(phosphooxymethyl)pyrimidine (R03471, EC 2.7.1.49). Catalysed by hydroxymethylpyrimidine/phosphomethylpyrimidine kinase: thiD.
5-(2-Hydroxyethyl)-4-methylthiazole => 4-Methyl-5-(2-phosphooxyethyl)thiazole. ATP + 5-(2-Hydroxyethyl)-4-methylthiazole <=> ADP + 4-Methyl-5-(2-phosphooxyethyl)thiazole (R04448, EC 2.7.1.50). Catalysed by hydroxyethylthiazole kinase: thiM (Z3268).
Enzyme N6-(dihydrolipoyl)lysine <=> Enzyme N6-(lipoyl)lysine. Enzyme N6-(dihydrolipoyl)lysine + NAD+ <=> Enzyme N6-(lipoyl)lysine + NADH + H+ (R07618, EC 1.8.1.4). Catalysed by dihydrolipoyl dehydrogenase: lpdA (Z0126).
Pyridoxal <=> Pyridoxal phosphate. ATP + Pyridoxal <=> ADP + Pyridoxal phosphate (R00174, EC 2.7.1.35). Catalysed by pyridoxine kinase: pdxY (Z2648), pdxK (Z3684).
L-Methionine => S-Adenosyl-L-methionine. Orthophosphate + Diphosphate + S-Adenosyl-L-methionine <=> ATP + L-Methionine + H2O (R00177, EC 2.5.1.6). Catalysed by S-adenosylmethionine synthetase: metK (Z4287).
Nicotinamide => Nicotinate. Nicotinamide + H2O <=> Nicotinate + Ammonia (R01268, EC 3.5.1.19). Catalysed by nicotinamidase/pyrazinamidase: ydjB (Z2802).
Nicotinate => Nicotinate D-ribonucleotide. Nicotinate D-ribonucleotide + Diphosphate + ADP + Orthophosphate <=> Nicotinate + 5-Phospho-alpha-D-ribose 1-diphosphate + ATP + H2O + H+ (R01724, EC 6.3.4.21). Catalysed by nicotinate phosphoribosyltransferase: pncB (Z1279).
Cob(I)alamin => Cobamide coenzyme. ATP + Cob(I)alamin <=> Triphosphate + Cobamide coenzyme (R01492, EC 2.5.1.154, 2.5.1.17). Catalysed by ethanolamine utilization cobalamin adenosyltransferase: Z3715; cob(I)alamin adenosyltransferase: Z0886, btuR.
Pyridoxine <=> Pyridoxine phosphate. ATP + Pyridoxine <=> ADP + Pyridoxine phosphate (R01909, EC 2.7.1.35). Catalysed by pyridoxine kinase: pdxY, pdxK.
L-Cysteine => [Enzyme]-S-sulfanylcysteine. [Enzyme]-cysteine + L-Cysteine <=> [Enzyme]-S-sulfanylcysteine + L-Alanine (R07460, EC 2.8.1.7). Catalysed by cysteine desulfurase: yfhO (Z3797).
Octanoic acid => [Lipoyl-carrier protein E2]-N6-octanoyl-L-lysine. ATP + Octanoic acid + Lipoyl-carrier protein E2 <=> [Lipoyl-carrier protein E2]-N6-octanoyl-L-lysine + AMP + Diphosphate (R12429, EC 6.3.1.20). Catalysed by lipoate---protein ligase: Z5988.
7,8-Dihydrobiopterin => Tetrahydrobiopterin. Tetrahydrobiopterin + NADP+ <=> 7,8-Dihydrobiopterin + NADPH + H+ (R11765, EC 1.5.1.3). Catalysed by dihydrofolate reductase: dihydrofolate reductase type I.
THF-polyglutamate <=> THF-polyglutamate. ATP + THF-polyglutamate(n) + L-Glutamate <=> ADP + Orthophosphate + THF-polyglutamate(n+1) (R04241, EC 6.3.2.17). Catalysed by dihydrofolate synthase / folylpolyglutamate synthase: folC.

## Other genes on the map
yhbT (Z4518): orf, hypothetical protein [K24843]

This pathway is Biosynthesis of cofactors - Escherichia coli O157:H7 EDL933 (EHEC).
KEGG pathway ece01240

## Modules complete in this genome
Riboflavin biosynthesis, plants and bacteria, GTP => riboflavin/FMN/FAD (M00125)
Tetrahydrofolate biosynthesis, GTP => THF (M00126)
Thiamine biosynthesis, prokaryotes, AIR (+ DXP/tyrosine) => TMP/TPP (M00127)
Adenine ribonucleotide biosynthesis, IMP => ADP,ATP (M00049)
De novo pyrimidine biosynthesis, glutamine (+ PRPP) => UMP (M00051)
Pyrimidine ribonucleotide biosynthesis, UMP => UDP/UTP,CDP/CTP (M00052)
NAD biosynthesis, aspartate => quinolinate => NAD (M00115)
Menaquinone biosynthesis, chorismate (+ polyprenyl-PP) => menaquinol (M00116)
Ubiquinone biosynthesis, prokaryotes, chorismate (+ polyprenyl-PP) => ubiquinol (M00117)
Glutathione biosynthesis, glutamate => glutathione (M00118)
Pantothenate biosynthesis, valine/L-aspartate => pantothenate (M00119)
Coenzyme A biosynthesis, pantothenate => CoA (M00120)
Heme biosynthesis, plants and bacteria, glutamate => heme (M00121)
Biotin biosynthesis, pimeloyl-ACP/CoA => biotin (M00123)
Pyridoxal phosphate biosynthesis, erythrose-4P => pyridoxal-P (M00124)
Pimeloyl-ACP biosynthesis, BioC-BioH pathway, malonyl-ACP => pimeloyl-ACP (M00572)
Siroheme biosynthesis, glutamyl-tRNA => siroheme (M00846)
Lipoic acid biosynthesis, plants and bacteria, octanoyl-ACP => dihydrolipoyl-E2/H (M00881)
Molybdenum cofactor biosynthesis, GTP => molybdenum cofactor (M00880)
Ubiquinone biosynthesis, O2-independent, prokaryotes, chorismate (+ polyprenyl-PP) => ubiquinol (M00989)
